L-isoleucine biosynthesis V in an organism or community that the file does not name
Subsystem of output_orthofinder_from_UTI89 (PaulineGHG/aucomana), a genome-scale metabolic model of an organism or community that the file does not name. It holds 3 reactions and 3 genes.

reaction | equation | compartment | EC | gene rule | PMID
branched-chain amino acid aminotransferase | L-isoleucine + 2-oxoglutarate <-> L-glutamate + (3S)-3-methyl-2-oxopentanoate | cytosol | - | ECIAI1_3957 | -
ferredoxin-type protein: electron transfer | (3S)-3-methyl-2-oxopentanoate + CoA + 2 an oxidized ferredoxin [iron-sulfur] cluster <-> (2S)-2-methylbutanoyl-CoA + CO2 + 2 a reduced ferredoxin [iron-sulfur] cluster + H+ | cytosol | - | ECIAI1_2291 | -
acetyl-CoA synthetase | ATP + 2-methylbutanoate + CoA -> diphosphate + AMP + (2S)-2-methylbutanoyl-CoA | cytosol | - | ECIAI1_4302 | -

Genes: ECIAI1_3957, ECIAI1_4302, ECIAI1_2291